Cardiolipin Biosynthesis CL(i-13:0/15:0/i-17:0/23:0) (SMP0680567)

Organism: Rattus norvegicus
Category: Metabolite Pathway / Metabolic
Propagated by homology from SMP0232876

Summary:
Cardiolipin (CL) is an important component of the inner mitochondrial membrane where it constitutes about 20% of the total lipid composition. It is essential for the optimal function of numerous enzymes that are involved in mitochondrial energy metabolism (Wikipedia). Cardiolipin biosynthesis occurs mainly in the mitochondria, but there also exists an alternative synthesis route for CDP-diacylglycerol that takes place in the endoplasmic reticulum. This second route may supplement this pathway. All membrane-localized enzymes are coloured dark green in the image. First, dihydroxyacetone phosphate (or glycerone phosphate) from glycolysis is used by the cytosolic enzyme glycerol-3-phosphate dehydrogenase [NAD(+)] to synthesize sn-glycerol 3-phosphate. Second, the mitochondrial outer membrane enzyme glycerol-3-phosphate acyltransferase esterifies an acyl-group to the sn-1 position of sn-glycerol 3-phosphate to form 1-acyl-sn-glycerol 3-phosphate (lysophosphatidic acid or LPA). Third, the enzyme 1-acyl-sn-glycerol-3-phosphate acyltransferase converts LPA into phosphatidic acid (PA or 1,2-diacyl-sn-glycerol 3-phosphate) by esterifying an acyl-group to the sn-2 position of the glycerol backbone. PA is then transferred to the inner mitochondrial membrane to continue cardiolipin synthesis. Fourth, magnesium-dependent phosphatidate cytidylyltransferase catalyzes the conversion of PA into CDP-diacylglycerol. Fifth, CDP-diacylglycerol--glycerol-3-phosphate 3-phosphatidyltransferase synthesizes phosphatidylglycerophosphate (PGP). Sixth, phosphatidylglycerophosphatase and protein-tyrosine phosphatase dephosphorylates PGP to form phosphatidylglycerol (PG). Last, cardiolipin synthase catalyzes the synthesis of cardiolipin by transferring a phosphatidyl group from a second CDP-diacylglycerol to PG. It requires a divalent metal cation cofactor.

References:
PMID 15057822, PMID 22673903, PMID 15489334, PMID 15632090